Pentose and glucuronate interconversions in Hahella chejuensis KCTC 2396
Subsystem of KBase model GCF_000012985.1, a genome-scale metabolic model of Hahella chejuensis KCTC 2396. It holds 3 reactions and 3 genes.
The model file names no subsystems; reactions are grouped by the subsystem or pathway that their identifiers have in BiGG, VMH, KEGG or MetaCyc, so a group may be only a fragment of its pathway.

reaction | equation | compartment | EC | gene rule | PMID
Xylitol:NAD+ 2-oxidoreductase (D-xylulose-forming) | NAD + Xylitol <=> NADH + H+ + D-Lyxulose | cytosol | 1.1.1.9 | HCH_RS11195 | -
ATP:D-xylulose 5-phosphotransferase | ATP + D-Lyxulose <=> ADP + H+ + D-Xylulose5-phosphate | cytosol | 2.7.1.17 | HCH_RS11200 | -
UTP:alpha-D-glucose-1-phosphate uridylyltransferase | UTP + Glucose-1-phosphate <=> PPi + UDP-glucose | cytosol | 2.7.7.9 | HCH_RS21955 | -